iAK692_autotrophy.xml (MEWorkbench/biocomponents): Exchange and demand reactions
Organism: an organism or community that the file does not name
1 reaction.

Boundary reactions, extra_organism, leaves the system: biomass.